Phenylpropanoid biosynthesis in Thermotoga naphthophila (strain ATCC BAA-489 / DSM 13996 / JCM 10882 / RKU-10)
Subsystem of Path2Models BMID000000140794, a genome-scale metabolic model of Thermotoga naphthophila (strain ATCC BAA-489 / DSM 13996 / JCM 10882 / RKU-10). It holds 2 reactions and 3 genes.
The model assigns no subsystems; reactions are grouped by the KEGG pathway of their KEGG reaction, so a group may be only a fragment of its pathway. Arrows are two-way because the pipeline did not curate directions.

1. beta-D-Glucosyl-2-coumarinate glucohydrolase (MNXR942_i), EC 3.2.1.21
   H2O + cis-beta-D-glucosyl-2-hydroxycinnamate <=> cis-2-coumarate + D-glucopyranose  (intracellular)
   Genes: Tnap_0602 or Tnap_0656 or Tnap_0706

2. R04999 (MNXR15869_i)
   H2O + coumarin <=> H(+) + cis-2-coumarate  (intracellular)

Genes: Tnap_0602, Tnap_0656, Tnap_0706